A KEGG organism pathway
Organism: Paramagnetospirillum magneticum (Prokaryotes > Bacteria > Alphaproteobacteria > Paramagnetospirillum)
Genes are placed on KEGG's reference pathway by orthology. The organism may not use every step.

Reaction sequence 1:
1. D-Fructose 6-phosphate => D-Glucosamine 6-phosphate. L-Glutamine + D-Fructose 6-phosphate <=> L-Glutamate + D-Glucosamine 6-phosphate (R00768, EC 2.6.1.16). Catalysed by glutamine---fructose-6-phosphate transaminase (isomerizing): amb1279.
2. D-Glucosamine 6-phosphate => alpha-D-Glucosamine 1-phosphate. alpha-D-Glucosamine 1-phosphate <=> D-Glucosamine 6-phosphate (R02060, EC 5.4.2.10). Catalysed by phosphoglucosamine mutase: amb3199.
3. alpha-D-Glucosamine 1-phosphate => N-Acetyl-alpha-D-glucosamine 1-phosphate. Acetyl-CoA + alpha-D-Glucosamine 1-phosphate <=> CoA + N-Acetyl-alpha-D-glucosamine 1-phosphate (R05332, EC 2.3.1.157). Catalysed by bifunctional UDP-N-acetylglucosamine pyrophosphorylase / glucosamine-1-phosphate N-acetyltransferase: amb1280.
4. N-Acetyl-alpha-D-glucosamine 1-phosphate => UDP-N-acetyl-alpha-D-glucosamine. UTP + N-Acetyl-alpha-D-glucosamine 1-phosphate <=> Diphosphate + UDP-N-acetyl-alpha-D-glucosamine (R00416, EC 2.7.7.23). Catalysed by bifunctional UDP-N-acetylglucosamine pyrophosphorylase / glucosamine-1-phosphate N-acetyltransferase: amb1280.
5. UDP-N-acetyl-alpha-D-glucosamine => UDP-N-acetyl-3-(1-carboxyvinyl)-D-glucosamine. Phosphoenolpyruvate + UDP-N-acetyl-alpha-D-glucosamine <=> UDP-N-acetyl-3-(1-carboxyvinyl)-D-glucosamine + Orthophosphate (R00660, EC 2.5.1.7). Catalysed by UDP-N-acetylglucosamine 1-carboxyvinyltransferase: amb1982.
6. UDP-N-acetyl-3-(1-carboxyvinyl)-D-glucosamine => UDP-N-acetylmuramate. UDP-N-acetylmuramate + NAD+ <=> UDP-N-acetyl-3-(1-carboxyvinyl)-D-glucosamine + NADH + H+ (R03191, EC 1.3.1.98). Catalysed by UDP-N-acetylmuramate dehydrogenase: amb3850. Alternatively: UDP-N-acetylmuramate + NADP+ <=> UDP-N-acetyl-3-(1-carboxyvinyl)-D-glucosamine + NADPH + H+ (R03192, EC 1.3.1.98). Catalysed by UDP-N-acetylmuramate dehydrogenase: amb3850.

Reaction sequence 2:
1. Sedoheptulose 7-phosphate <=> D-glycero-beta-D-manno-Heptose 7-phosphate (R05645, EC 5.3.1.28). Catalysed by D-sedoheptulose 7-phosphate isomerase: amb0032, amb0103.
2. D-glycero-beta-D-manno-Heptose 7-phosphate => D-glycero-beta-D-manno-Heptose 1,7-bisphosphate. ATP + D-glycero-beta-D-manno-Heptose 7-phosphate <=> ADP + D-glycero-beta-D-manno-Heptose 1,7-bisphosphate (R05646, EC 2.7.1.167). Catalysed by D-beta-D-heptose 7-phosphate kinase / D-beta-D-heptose 1-phosphate adenosyltransferase: amb0778.
3. D-glycero-beta-D-manno-Heptose 1,7-bisphosphate => D-glycero-beta-D-manno-Heptose 1-phosphate. D-glycero-beta-D-manno-Heptose 1,7-bisphosphate + H2O <=> D-glycero-beta-D-manno-Heptose 1-phosphate + Orthophosphate (R05647, EC 3.1.3.82). Catalysed by D-glycero-D-manno-heptose 1,7-bisphosphate phosphatase: amb0146.
4. D-glycero-beta-D-manno-Heptose 1-phosphate => ADP-D-glycero-beta-D-manno-heptose. ATP + D-glycero-beta-D-manno-Heptose 1-phosphate <=> Diphosphate + ADP-D-glycero-beta-D-manno-heptose (R05644, EC 2.7.7.70). Catalysed by D-beta-D-heptose 7-phosphate kinase / D-beta-D-heptose 1-phosphate adenosyltransferase: amb0778.
5. ADP-D-glycero-beta-D-manno-heptose <=> ADP-L-glycero-beta-D-manno-heptose (R05176, EC 5.1.3.20). Catalysed by ADP-L-glycero-D-manno-heptose 6-epimerase: amb0596.

Reaction sequence 3:
1. D-Glucose 1-phosphate => dTDP-glucose. dTTP + D-Glucose 1-phosphate <=> Diphosphate + dTDP-glucose (R02328, EC 2.7.7.24). Catalysed by glucose-1-phosphate thymidylyltransferase: amb0059.
2. dTDP-glucose => dTDP-4-oxo-6-deoxy-D-glucose. dTDP-glucose <=> dTDP-4-oxo-6-deoxy-D-glucose + H2O (R06513, EC 4.2.1.46). Catalysed by dTDP-glucose 4,6-dehydratase: amb0058.
3. dTDP-4-oxo-6-deoxy-D-glucose <=> dTDP-4-dehydro-beta-L-rhamnose (R06514, EC 5.1.3.13). Catalysed by dTDP-4-dehydrorhamnose 3,5-epimerase: amb0049, amb0124, amb1474.
4. dTDP-4-dehydro-beta-L-rhamnose => dTDP-L-rhamnose. dTDP-L-rhamnose + NADP+ <=> dTDP-4-dehydro-beta-L-rhamnose + NADPH + H+ (R02777, EC 1.1.1.133). Catalysed by dTDP-4-dehydrorhamnose reductase: amb1473.

Reaction sequence 4:
1. alpha-D-Glucose => alpha-D-Glucose 6-phosphate. ATP + alpha-D-Glucose <=> ADP + alpha-D-Glucose 6-phosphate (R01786, EC 2.7.1.2). Catalysed by glucokinase: amb2112.
2. alpha-D-Glucose 6-phosphate => D-Glucose 1-phosphate. D-Glucose 1-phosphate <=> alpha-D-Glucose 6-phosphate (R00959, EC 5.4.2.2). Catalysed by phosphoglucomutase: amb0574.
3. D-Glucose 1-phosphate => UDP-glucose. UTP + D-Glucose 1-phosphate <=> Diphosphate + UDP-glucose (R00289, EC 2.7.7.9). Catalysed by UTP--glucose-1-phosphate uridylyltransferase: amb0577, amb4451.

Reaction sequence 5:
1. D-Fructose 6-phosphate <=> D-Mannose 6-phosphate. D-Mannose 6-phosphate <=> D-Fructose 6-phosphate (R00772, EC 5.3.1.8). Catalysed by mannose-1-phosphate guanylyltransferase / mannose-6-phosphate isomerase: amb0037.
2. D-Mannose 6-phosphate <=> D-Mannose 1-phosphate (R01818, EC 5.4.2.8). Catalysed by phosphomannomutase: amb0573.
3. D-Mannose 1-phosphate => GDP-mannose. GTP + D-Mannose 1-phosphate <=> Diphosphate + GDP-mannose (R00885, EC 2.7.7.13). Catalysed by mannose-1-phosphate guanylyltransferase / mannose-6-phosphate isomerase: amb0037.

Reaction sequence 6:
1. GDP-mannose => GDP-4-dehydro-6-deoxy-D-mannose. GDP-mannose <=> GDP-4-dehydro-6-deoxy-D-mannose + H2O (R00888, EC 4.2.1.47). Catalysed by GDPmannose 4,6-dehydratase: amb1076, amb1077.
2. GDP-4-dehydro-6-deoxy-D-mannose => GDP-L-fucose. GDP-L-fucose + NADP+ <=> GDP-4-dehydro-6-deoxy-D-mannose + NADPH + H+ (R05692, EC 1.1.1.271). Catalysed by GDP-L-fucose synthase: amb0161, amb0799.

Reaction sequence 7:
1. UDP-glucose => UDP-glucuronate. UDP-glucose + H2O + 2 NAD+ <=> UDP-glucuronate + 2 NADH + 2 H+ (R00286, EC 1.1.1.22). Catalysed by UDPglucose 6-dehydrogenase: amb0576.
2. UDP-glucuronate <=> UDP-D-galacturonate (R01385, EC 5.1.3.6). Catalysed by UDP-glucuronate 4-epimerase: amb2159.

Reaction sequence 8 (genes listed for only part of it):
1. D-Ribulose 5-phosphate => D-Arabinose 5-phosphate. D-Arabinose 5-phosphate <=> D-Ribulose 5-phosphate (R01530, EC 5.3.1.13). Catalysed by arabinose-5-phosphate isomerase: amb3933.
2. D-Arabinose 5-phosphate => 3-Deoxy-D-manno-octulosonate 8-phosphate. 3-Deoxy-D-manno-octulosonate 8-phosphate + Orthophosphate <=> Phosphoenolpyruvate + D-Arabinose 5-phosphate + H2O (R03254, EC 2.5.1.55). Catalysed by 2-dehydro-3-deoxyphosphooctonate aldolase (KDO 8-P synthase): amb1822.
3. 3-Deoxy-D-manno-octulosonate 8-phosphate => 3-Deoxy-D-manno-octulosonate. Reaction R03350. No gene is listed for this step.
4. 3-Deoxy-D-manno-octulosonate => CMP-3-deoxy-D-manno-octulosonate. CTP + 3-Deoxy-D-manno-octulosonate <=> Diphosphate + CMP-3-deoxy-D-manno-octulosonate (R03351, EC 2.7.7.38). Catalysed by 3-deoxy-manno-octulosonate cytidylyltransferase (CMP-KDO synthetase): amb0133, amb4168.

Reaction sequence 9 (genes listed for only part of it):
1. Sedoheptulose 7-phosphate <=> D-glycero-alpha-D-manno-Heptose 7-phosphate (R09769, EC 5.3.1.28). Catalysed by D-sedoheptulose 7-phosphate isomerase: amb0032, amb0103.
2. D-glycero-alpha-D-manno-Heptose 7-phosphate => D-glycero-alpha-D-manno-Heptose 1,7-bisphosphate. D-glycero-alpha-D-manno-Heptose 7-phosphate + ATP <=> D-glycero-alpha-D-manno-Heptose 1,7-bisphosphate + ADP (R09770, EC 2.7.1.168). Catalysed by D-glycero-alpha-D-manno-heptose-7-phosphate kinase: amb1073.
3. D-glycero-alpha-D-manno-Heptose 1,7-bisphosphate => D-glycero-alpha-D-manno-Heptose 1-phosphate. D-glycero-alpha-D-manno-Heptose 1,7-bisphosphate + H2O <=> D-glycero-alpha-D-manno-Heptose 1-phosphate + Orthophosphate (R09771, EC 3.1.3.83). Catalysed by D-glycero-D-manno-heptose 1,7-bisphosphate phosphatase: amb0146.
4. D-glycero-alpha-D-manno-Heptose 1-phosphate => GDP-D-glycero-alpha-D-manno-heptose. Reaction R09772. No gene is listed for this step.

Reaction sequence 10 (genes listed for only part of it):
1. 1,6-Anhydro-N-acetyl-beta-muramate => N-Acetylmuramic acid 6-phosphate. ATP + 1,6-Anhydro-N-acetyl-beta-muramate + H2O <=> ADP + N-Acetylmuramic acid 6-phosphate (R12755, EC 2.7.1.170). Catalysed by anhydro-N-acetylmuramic acid kinase: amb3034.
2. N-Acetylmuramic acid 6-phosphate => N-Acetylmuramate. Reaction R11785. No gene is listed for this step.
3. N-Acetylmuramate => N-Acetylmuramic acid alpha-1-phosphate. N-Acetylmuramate + ATP <=> N-Acetylmuramic acid alpha-1-phosphate + ADP (R11024, EC 2.7.1.221). Catalysed by N-acetylmuramate 1-kinase: amb4248.
4. N-Acetylmuramic acid alpha-1-phosphate => UDP-N-acetylmuramate. N-Acetylmuramic acid alpha-1-phosphate + UTP <=> UDP-N-acetylmuramate + Diphosphate (R11025, EC 2.7.7.99). Catalysed by N-acetyl-alpha-D-muramate 1-phosphate uridylyltransferase: amb4247.

Reaction sequence 11 (genes listed for only part of it):
1. UDP-N-acetyl-alpha-D-glucosamine => UDP-N-acetyl-2-amino-2-deoxy-D-glucuronate. UDP-N-acetyl-alpha-D-glucosamine + 2 NAD+ + H2O <=> UDP-N-acetyl-2-amino-2-deoxy-D-glucuronate + 2 NADH + 2 H+ (R00421, EC 1.1.1.136). Catalysed by UDP-N-acetyl-D-glucosamine/UDP-N-acetyl-D-galactosamine dehydrogenase: amb0144.
2. UDP-N-acetyl-2-amino-2-deoxy-D-glucuronate <=> UDP-N-acetyl-D-galactosaminuronic acid. Reaction R08706. No gene is listed for this step.
3. From the substrate of step 1: UDP-N-acetyl-alpha-D-glucosamine <=> UDP-N-acetyl-D-galactosamine. Reaction R00418. No gene is listed for this step.
4. UDP-N-acetyl-D-galactosamine => UDP-N-acetyl-D-galactosaminuronic acid. UDP-N-acetyl-D-galactosamine + 2 NAD+ + H2O <=> UDP-N-acetyl-D-galactosaminuronic acid + 2 NADH + 2 H+ (R06894, EC 1.1.1.-). Catalysed by UDP-N-acetyl-D-glucosamine/UDP-N-acetyl-D-galactosamine dehydrogenase: amb0144.

Reaction sequence 12 (genes listed for only part of it):
1. UDP-N-acetyl-alpha-D-glucosamine => UDP-2-acetamido-4-dehydro-2,6-dideoxyglucose. Reaction R10266. No gene is listed for this step.
2. UDP-2-acetamido-4-dehydro-2,6-dideoxyglucose => UDP-2-acetamido-2,6-dideoxy-alpha-D-glucose. UDP-2-acetamido-4-dehydro-2,6-dideoxyglucose + NADPH + H+ <=> UDP-2-acetamido-2,6-dideoxy-alpha-D-glucose + NADP+ (R12556, EC 1.1.1.426). Catalysed by UDP-N-acetyl-alpha-D-quinovosamine dehydrogenase: amb0038. Alternatively: UDP-2-acetamido-4-dehydro-2,6-dideoxyglucose + NADH + H+ <=> UDP-2-acetamido-2,6-dideoxy-alpha-D-glucose + NAD+ (R12760, EC 1.1.1.426). Catalysed by UDP-N-acetyl-alpha-D-quinovosamine dehydrogenase: amb0038.

Further reactions:
- UDP-N-acetyl-alpha-D-glucosamine => UDP-2-acetamido-2,6-dideoxy-beta-L-arabino-hexos-4-ulose. UDP-N-acetyl-alpha-D-glucosamine <=> UDP-2-acetamido-2,6-dideoxy-beta-L-arabino-hexos-4-ulose + H2O (R09697, EC 4.2.1.115). Catalysed by UDP-N-acetylglucosamine 4,6-dehydratase: amb0716.
- D-Glucose 1-phosphate => CDP-glucose. CTP + D-Glucose 1-phosphate <=> Diphosphate + CDP-glucose (R00956, EC 2.7.7.33). Catalysed by glucose-1-phosphate cytidylyltransferase: amb0121.
- CDP-3,6-dideoxy-D-glucose <=> CDP-3,6-dideoxy-D-mannose (R04266, EC 5.1.3.10). Catalysed by CDP-paratose 2-epimerase: amb3785, amb3786.
- UDP-N-acetyl-2-amino-2-deoxy-D-glucuronate => UDP-2-acetamido-2-deoxy-alpha-D-ribo-hex-3-uluronate. UDP-N-acetyl-2-amino-2-deoxy-D-glucuronate + NAD+ <=> UDP-2-acetamido-2-deoxy-alpha-D-ribo-hex-3-uluronate + NADH + H+ (R10140, EC 1.1.1.335). Catalysed by UDP-N-acetyl-2-amino-2-deoxyglucuronate dehydrogenase: amb0131.
- UDP-glucuronate => UDP-D-xylose. UDP-glucuronate <=> UDP-D-xylose + CO2 (R01384, EC 4.1.1.35). Catalysed by UDP-glucuronate decarboxylase: amb0139.
- GDP-4-dehydro-6-deoxy-D-mannose => GDP-4-dehydro-3,6-dideoxy-alpha-D-mannose. GDP-4-dehydro-6-deoxy-D-mannose + L-Glutamate <=> GDP-4-dehydro-3,6-dideoxy-alpha-D-mannose + 2-Oxoglutarate + Ammonia (R11409, EC 4.2.1.168). Catalysed by GDP-4-dehydro-6-deoxy-alpha-D-mannose 3-dehydratase: amb0793, amb1072.
- 2,4-Diacetamido-2,4,6-trideoxy-D-mannopyranose => N,N'-Diacetyllegionaminate. 2,4-Diacetamido-2,4,6-trideoxy-D-mannopyranose + Phosphoenolpyruvate + H2O <=> N,N'-Diacetyllegionaminate + Orthophosphate (R10304, EC 2.5.1.101). Catalysed by N,N'-diacetyllegionaminate synthase: amb0080.
- UDP-N-acetyl-alpha-D-glucosamine <=> UDP-N-acetyl-D-mannosamine (R00420, EC 5.1.3.14). Catalysed by UDP-N-acetylglucosamine 2-epimerase (non-hydrolysing): amb0079, amb0102.
- UDP-glucose <=> UDP-alpha-D-galactose (R00291, EC 5.1.3.2). Catalysed by UDP-glucose 4-epimerase: amb0056, amb0061, amb0084, amb0122, amb1437.
- D-Glucose 1-phosphate => ADP-glucose. ATP + D-Glucose 1-phosphate <=> Diphosphate + ADP-glucose (R00948, EC 2.7.7.27). Catalysed by glucose-1-phosphate adenylyltransferase: amb2110.
- alpha-D-Glucose 6-phosphate <=> D-Fructose 6-phosphate (R13199, EC 5.3.1.9). Catalysed by glucose-6-phosphate isomerase: amb4414.
- N-Acetyl-D-glucosamine => N-Acetyl-alpha-D-glucosamine 1-phosphate. N-Acetyl-D-glucosamine + ATP <=> N-Acetyl-alpha-D-glucosamine 1-phosphate + ADP (R08968, EC 2.7.1.162, 2.7.1.-). Catalysed by N-acetylmuramate 1-kinase: amb4248.
- D-Fructose => D-Fructose 6-phosphate. ATP + D-Fructose <=> ADP + D-Fructose 6-phosphate (R00760, EC 2.7.1.4). Catalysed by fructokinase: amb2976.

This pathway is Biosynthesis of nucleotide sugars - Paramagnetospirillum magneticum.
KEGG pathway mag01250
Class: Pathway map

Modules complete in this genome:
- ADP-LDmanHep biosynthesis, sedoheptulose-7P => ADP-LDmanHep (M00064)
- UDP-Glc biosynthesis, Glc => UDP-Glc (M00549)
- dTDP-L-Rha biosynthesis, Glc-1P => dTDP-L-Rha (M00793)
- UDP-GlcNAc biosynthesis, prokaryotes, Fru-6P => UDP-GlcNAc (M00909)
- UDP-MurNAc biosynthesis, Fru-6P => UDP-MurNAc (M00995)
- GDP-L-Fuc biosynthesis, GDP-Man => GDP-L-Fuc (M01016)
- UDP-GlcA/GalA biosynthesis, UDP-Glc => UDP-GlcA => UDP-GalA (M00999)
- GDP-Man biosynthesis, Fru-6P => GDP-Man (M01000)
